CS_bin_14_pep (JianfengLiu1/Biohydrogen_GEMs_iMeta): Cell Envelope Biosynthesis
Organism: an organism or community that the file does not name
38 reactions and 17 genes.
The model file names no subsystems; reactions are grouped by the subsystem or pathway that their identifiers have in BiGG, VMH, KEGG or MetaCyc, so a group may be only a fragment of its pathway.

1. D-alanine-D-alanine ligase (reversible), EC 6.3.2.4
   2 D-Alanine + ATP ⇌ ADP + D-Alanyl-D-alanine + H+ + Phosphate  (cytosol)
   Genes: CS_bin_14_GM000870
   Rhea 11224, 11225; KEGG R01150; MetaNetX MNXR95678

2. UDP-N-acetylmuramoyl-L-alanyl-D-glutamyl-meso-2,6-diaminopimeloyl-D-alanyl-D-alanine synthetase, EC 6.3.2.10
   D-Alanyl-D-alanine + ATP + UDP-N-acetylmuramoyl-L-alanyl-D-gamma-glutamyl-meso-2,6-diaminopimelate → ADP + H+ + Phosphate + UDP-N-acetylmuramoyl-L-alanyl-D-glutamyl-meso-2,6-diaminopimeloyl-D-alanyl-D-alanine  (cytosol)
   Genes: CS_bin_14_GM000232
   MetaNetX MNXR105094

3. Phospho-N-acetylmuramoyl-pentapeptide-transferase (meso-2,6-diaminopimelate), EC 2.7.8.13
   Undecaprenyl phosphate + UDP-N-acetylmuramoyl-L-alanyl-D-glutamyl-meso-2,6-diaminopimeloyl-D-alanyl-D-alanine → Undecaprenyl-diphospho-N-acetylmuramoyl-L-alanyl-D-glutamyl-meso-2,6-diaminopimeloyl-D-alanyl-D-alanine + UMP  (cytosol)
   Genes: CS_bin_14_GM000231
   MetaNetX MNXR102373

4. UDP-N-acetylglucosamine-N-acetylmuramyl-(pentapeptide)pyrophosphoryl-undecaprenol N-acetylglucosamine transferase, EC 2.4.1.227
   UDP-N-acetyl-D-glucosamine + Undecaprenyl-diphospho-N-acetylmuramoyl-L-alanyl-D-glutamyl-meso-2,6-diaminopimeloyl-D-alanyl-D-alanine → H+ + Undecaprenyl-diphospho-N-acetylmuramoyl-(N-acetylglucosamine)-L-ala-D-glu-meso-2,6-diaminopimeloyl-D-ala-D-ala + UDP  (cytosol)
   Genes: CS_bin_14_GM001244
   Rhea 31227, 31228; KEGG R05032, R06174; MetaNetX MNXR139325

5. Fatty-acid-CoA ligase (decanoate transport via vectoral Co-A coupling)
   ATP [cytosol] + CoA [cytosol] + Decanoate (n-C10:0) [periplasm] + H+ [periplasm] → AMP [cytosol] + Decanoyl-CoA (n-C10:0CoA) [cytosol] + H+ [cytosol] + Diphosphate [cytosol]
   Genes: CS_bin_14_GM000854
   MetaNetX MNXR99142

6. Fatty-acid-CoA ligase (dodecanoate transport via vectoral Co-A coupling)
   ATP [cytosol] + CoA [cytosol] + Dodecanoate (n-C12:0) [periplasm] + H+ [periplasm] → AMP [cytosol] + Dodecanoyl-CoA (n-C12:0CoA) [cytosol] + H+ [cytosol] + Diphosphate [cytosol]
   Genes: CS_bin_14_GM000854
   MetaNetX MNXR99144

7. Fatty-acid-CoA thioesterase (dodecanoate), EC 3.1.2.2
   Dodecanoyl-CoA (n-C12:0CoA) + H2O → CoA + Dodecanoate (n-C12:0) + H+  (cytosol)
   MetaNetX MNXR99128

8. Acyl-[acyl-carrier-protein] synthetase  (n-C12:0), EC 6.2.1.
   Acyl carrier protein + ATP + Dodecanoate (n-C12:0) → AMP + Dodecanoyl-ACP (n-C12:0ACP) + Diphosphate  (cytosol)
   MetaNetX MNXR95146

9. Fatty-acid-CoA ligase (tetradecanoate transport via vectoral Co-A coupling)
   ATP [cytosol] + CoA [cytosol] + H+ [periplasm] + Tetradecanoate (n-C14:0) [periplasm] → AMP [cytosol] + H+ [cytosol] + Diphosphate [cytosol] + Tetradecanoyl-CoA (n-C14:0CoA) [cytosol]
   Genes: CS_bin_14_GM000854
   MetaNetX MNXR99147

10. Fatty-acid-CoA thioesterase (tetradecanoate), EC 3.1.2.2
   H2O + Tetradecanoyl-CoA (n-C14:0CoA) → CoA + H+ + Tetradecanoate (n-C14:0)  (cytosol)
   MetaNetX MNXR99129

11. Fatty-acid-CoA ligase (tetradecenoate transport via vectoral Co-A coupling)
   ATP [cytosol] + CoA [cytosol] + H+ [periplasm] + Tetradecenoate (n-C14:1) [periplasm] → AMP [cytosol] + H+ [cytosol] + Diphosphate [cytosol] + Tetradecenoyl-CoA (n-C14:1CoA) [cytosol]
   Genes: CS_bin_14_GM000854
   MetaNetX MNXR99149

12. Fatty-acid-CoA thioesterase (tetradecenoate)
   H2O + Tetradecenoyl-CoA (n-C14:1CoA) → CoA + H+ + Tetradecenoate (n-C14:1)  (cytosol)
   MetaNetX MNXR99130

13. Acyl-[acyl-carrier-protein] synthetase  (n-C14:1), EC 6.2.1.20
   Acyl carrier protein + ATP + Tetradecenoate (n-C14:1) → AMP + Diphosphate + Cis-tetradec-7-enoyl-[acyl-carrier protein] (n-C14:1)  (cytosol)
   MetaNetX MNXR95141

14. Fatty-acid-CoA ligase (hexadecanoate transport via vectoral Co-A coupling)
   ATP [cytosol] + CoA [cytosol] + H+ [periplasm] + Hexadecanoate (n-C16:0) [periplasm] → AMP [cytosol] + H+ [cytosol] + Palmitoyl-CoA (n-C16:0CoA) [cytosol] + Diphosphate [cytosol]
   Genes: CS_bin_14_GM000854
   Rhea 51716, 51717; MetaNetX MNXR99155

15. Fatty-acid-CoA thioesterase (hexadecanoate), EC 3.1.2.2, 3.1.2.22
   H2O + Palmitoyl-CoA (n-C16:0CoA) → CoA + H+ + Hexadecanoate (n-C16:0)  (cytosol)
   Rhea 16645, 16646; KEGG R01274; MetaNetX MNXR99131

16. Fatty-acid-CoA ligase (hexadecenoate transport via vectoral Co-A coupling)
   ATP [cytosol] + CoA [cytosol] + H+ [periplasm] + Hexadecenoate (n-C16:1) [periplasm] → AMP [cytosol] + H+ [cytosol] + Hexadecenoyl-CoA (n-C16:1CoA) [cytosol] + Diphosphate [cytosol]
   Genes: CS_bin_14_GM000854
   MetaNetX MNXR99158

17. Fatty-acid-CoA thioesterase (hexadecenoate)
   H2O + Hexadecenoyl-CoA (n-C16:1CoA) → CoA + H+ + Hexadecenoate (n-C16:1)  (cytosol)
   MetaNetX MNXR99132

18. Acyl-[acyl-carrier-protein] synthetase  (n-C16:1)
   Acyl carrier protein + ATP + Hexadecenoate (n-C16:1) → AMP + Cis-hexadec-9-enoyl-[acyl-carrier protein] (n-C16:1) + Diphosphate  (cytosol)
   MetaNetX MNXR95143

19. Fatty-acid-CoA ligase (octadecanoate transport via vectoral Co-A coupling)
   ATP [cytosol] + CoA [cytosol] + H+ [periplasm] + Octadecanoate (n-C18:0) [periplasm] → AMP [cytosol] + H+ [cytosol] + Diphosphate [cytosol] + Stearoyl-CoA (n-C18:0CoA) [cytosol]
   Genes: CS_bin_14_GM000854
   Rhea 51720, 51721; MetaNetX MNXR99167

20. Fatty-acid-CoA thioesterase (octadecanoate), EC 3.1.2.2
   H2O + Stearoyl-CoA (n-C18:0CoA) → CoA + H+ + Octadecanoate (n-C18:0)  (cytosol)
   Rhea 30139, 30140; KEGG R08174; MetaNetX MNXR99133

21. Fatty-acid-CoA ligase (octadecenoate transport via vectoral Co-A coupling)
   ATP [cytosol] + CoA [cytosol] + H+ [periplasm] + Octadecenoate (n-C18:1) [periplasm] → AMP [cytosol] + H+ [cytosol] + Octadecenoyl-CoA (n-C18:1CoA) [cytosol] + Diphosphate [cytosol]
   Genes: CS_bin_14_GM000854
   MetaNetX MNXR99173

22. Fatty-acid-CoA ligase (hexanoate transport via vectoral Co-A coupling)
   ATP [cytosol] + CoA [cytosol] + H+ [periplasm] + Hexanoate (n-C6:0) [periplasm] → AMP [cytosol] + H+ [cytosol] + Hexanoyl-CoA (n-C6:0CoA) [cytosol] + Diphosphate [cytosol]
   Genes: CS_bin_14_GM000854
   MetaNetX MNXR99204

23. Fatty-acid-CoA ligase (octanoate transport via vectoral Co-A coupling)
   ATP [cytosol] + CoA [cytosol] + H+ [periplasm] + Octanoate (n-C8:0) [periplasm] → AMP [cytosol] + H+ [cytosol] + Octanoyl-CoA (n-C8:0CoA) [cytosol] + Diphosphate [cytosol]
   Genes: CS_bin_14_GM000854
   Rhea 51824, 51825; MetaNetX MNXR99206

24. Glucosamine-1-phosphate N-acetyltransferase, EC 2.3.1.157, 2.3.1.4
   Acetyl-CoA + D-Glucosamine 1-phosphate → N-Acetyl-D-glucosamine 1-phosphate + CoA + H+  (cytosol)
   Genes: CS_bin_14_GM000834
   MetaNetX MNXR99841

25. UDP-N-acetylglucosamine diphosphorylase, EC 2.7.7.23
   N-Acetyl-D-glucosamine 1-phosphate + H+ + UTP → Diphosphate + UDP-N-acetyl-D-glucosamine  (cytosol)
   Genes: CS_bin_14_GM000834
   MetaNetX MNXR105033

26. UDP-N-acetylglucosamine 1-carboxyvinyltransferase, EC 2.5.1.7
   Phosphoenolpyruvate + UDP-N-acetyl-D-glucosamine → Phosphate + UDP-N-acetyl-3-O-(1-carboxyvinyl)-D-glucosamine  (cytosol)
   Genes: CS_bin_14_GM000703 or CS_bin_14_GM001161
   Rhea 18681, 18682; KEGG R00660; MetaNetX MNXR105032

27. UDP-N-acetylenolpyruvoylglucosamine reductase, EC 1.3.1.98
   H+ + NADPH + UDP-N-acetyl-3-O-(1-carboxyvinyl)-D-glucosamine → NADP+ + UDP-N-acetylmuramate  (cytosol)
   Genes: CS_bin_14_GM000704
   Rhea 12248, 12249; KEGG R03192; MetaNetX MNXR141027

28. UDP-N-acetylmuramoyl-L-alanine synthetase, EC 6.3.2.8
   L-Alanine + ATP + UDP-N-acetylmuramate → ADP + H+ + Phosphate + UDP-N-acetylmuramoyl-L-alanine  (cytosol)
   Genes: CS_bin_14_GM000705
   Rhea 23372, 23373; KEGG R03193; MetaNetX MNXR141024

29. UDP-N-acetylmuramoyl-L-alanyl-D-glutamate synthetase, EC 6.3.2.9
   ATP + D-Glutamate + UDP-N-acetylmuramoyl-L-alanine → ADP + H+ + Phosphate + UDP-N-acetylmuramoyl-L-alanyl-D-glutamate  (cytosol)
   Rhea 16429, 16430; KEGG R02783; MetaNetX MNXR105038

30. UDP-N-acetylmuramoyl-L-alanyl-D-glutamyl-meso-2,6-diaminopimelate synthetase, EC 6.3.2.13
   Meso-2,6-Diaminoheptanedioate + ATP + UDP-N-acetylmuramoyl-L-alanyl-D-glutamate → ADP + H+ + Phosphate + UDP-N-acetylmuramoyl-L-alanyl-D-gamma-glutamyl-meso-2,6-diaminopimelate  (cytosol)
   MetaNetX MNXR105013

31. UTP-glucose-1-phosphate uridylyltransferase (irreversible), EC 2.7.7.64, 2.7.7.9
   D-Glucose 1-phosphate + H+ + UTP → Diphosphate + UDPglucose  (cytosol)
   Genes: CS_bin_14_GM000416 or CS_bin_14_GM000757
   Rhea 19889, 19890; KEGG R00289; MetaNetX MNXR143121

32. Glutamine-fructose-6-phosphate transaminase, EC 2.6.1.16
   D-Fructose 6-phosphate + L-Glutamine → D-Glucosamine 6-phosphate + L-Glutamate  (cytosol)
   Genes: CS_bin_14_GM000607
   MetaNetX MNXR100107

33. Phosphoglucosamine mutase, EC 5.4.2.10
   D-Glucosamine 1-phosphate ⇌ D-Glucosamine 6-phosphate  (cytosol)
   Genes: CS_bin_14_GM000605 or CS_bin_14_GM001043
   Rhea 23424, 23425; KEGG R02060; MetaNetX MNXR102526

34. Glutamate racemase, EC 5.1.1.3
   D-Glutamate ⇌ L-Glutamate  (cytosol)
   Genes: CS_bin_14_GM000940
   Rhea 12813, 12814; KEGG R00260; MetaNetX MNXR100288

35. Undecaprenyl-diphosphatase
   H2O + Undecaprenyl diphosphate → H+ + Phosphate + Undecaprenyl phosphate  (cytosol)
   Rhea 17069, 17070; MetaNetX MNXR105042

36. Undecaprenyl phosphate transport (external to cytoplasm)
   Undecaprenyl phosphate [extracellular space] → Undecaprenyl phosphate [cytosol]
   MetaNetX MNXR105045

37. GDP-mannose phyrophosphatase, EC 3.6.1.-, 3.6.1.21
   GDP-D-mannose + H2O → GMP + 2 H+ + D-Mannose 1-phosphate  (cytosol)
   Rhea 27978, 27979; KEGG R00881; MetaNetX MNXR100092

38. Mannose-1-phosphate guanylyltransferase (GDP), EC 2.7.7.22
   GDP + H+ + D-Mannose 1-phosphate → GDP-D-mannose + Phosphate  (cytosol)
   Genes: CS_bin_14_GM001044
   Rhea 12905, 12906; KEGG R00883; MetaNetX MNXR101376